A KEGG organism pathway
Organism: Listeria ivanovii WSLC3009 (Prokaryotes > Bacteria > Bacilli > Listeria)
Genes are placed on KEGG's reference pathway by orthology. The organism may not use every step.
Only part of this genome's gene assignments is listed here.

## Genes
- dnaK (AX25_07645): molecular chaperone DnaK [K04043]
- groEL (AX25_10950): molecular chaperone GroEL [K04077; EC 5.6.1.7]

This pathway is Integrated stress response (ISR) signaling pathway - Listeria ivanovii WSLC3009.
KEGG pathway liw04156
Class: Cellular Processes > Cell growth and death
